Metabolic pathways - Coxiella mudrowiae (part 2 of 4)
KEGG pathway cey01100
Organism: Coxiella mudrowiae (Prokaryotes > Bacteria > other Gammaproteobacteria > Coxiella)
The steps and any description are KEGG's general ones. This genome's genes are matched to them by orthology.

## Lipoic acid biosynthesis, plants and bacteria, octanoyl-ACP => dihydrolipoyl-E2/H (module M00881, complete in this genome)
(1) Octanoyl-[acp] <=> [Lipoyl-carrier protein E2]-N6-octanoyl-L-lysine. Octanoyl-[acp] + Lipoyl-carrier protein E2 <=> [Lipoyl-carrier protein E2]-N6-octanoyl-L-lysine + Acyl-carrier protein (R12427, EC 2.3.1.181). Catalysed by lipoyl(octanoyl) transferase: lipB (CleRT_11670).
(2) [Lipoyl-carrier protein E2]-N6-octanoyl-L-lysine <=> Enzyme N6-(dihydrolipoyl)lysine. [Lipoyl-carrier protein E2]-N6-octanoyl-L-lysine + [Fe-S] cluster scaffold protein carrying a [4Fe-4S]2+ cluster + 2 S-Adenosyl-L-methionine + 2 Reduced [2Fe-2S] ferredoxin + 8 H+ <=> Enzyme N6-(dihydrolipoyl)lysine + [Fe-S] cluster scaffold protein + 2 Hydrogen sulfide + 4 Fe2+ + 2 L-Methionine + 2 5'-Deoxyadenosine + 2 Oxidized [2Fe-2S] ferredoxin (R12423, EC 2.8.1.8). Catalysed by lipoyl synthase: lipA (CleRT_11680).
(3) From the substrate of step 1: Octanoyl-[acp] <=> [Glycine cleavage system H]-N6-octanoyl-L-lysine. Octanoyl-[acp] + Glycine cleavage system H <=> [Glycine cleavage system H]-N6-octanoyl-L-lysine + Acyl-carrier protein (R12428, EC 2.3.1.181). Catalysed by lipoyl(octanoyl) transferase: lipB.
(4) [Glycine cleavage system H]-N6-octanoyl-L-lysine <=> Dihydrolipoylprotein. [Glycine cleavage system H]-N6-octanoyl-L-lysine + [Fe-S] cluster scaffold protein carrying a [4Fe-4S]2+ cluster + 2 S-Adenosyl-L-methionine + 2 Reduced [2Fe-2S] ferredoxin + 8 H+ <=> Dihydrolipoylprotein + [Fe-S] cluster scaffold protein + 2 Hydrogen sulfide + 4 Fe2+ + 2 L-Methionine + 2 5'-Deoxyadenosine + 2 Oxidized [2Fe-2S] ferredoxin (R12424, EC 2.8.1.8). Catalysed by lipoyl synthase: lipA.

## Phosphatidylethanolamine (PE) biosynthesis, PA => PS => PE (module M00093, complete in this genome)
(1) Phosphatidate <=> CDP-diacylglycerol. CTP + Phosphatidate <=> Diphosphate + CDP-diacylglycerol (R01799, EC 2.7.7.41). Catalysed by phosphatidate cytidylyltransferase: cdsA (CleRT_04120).
(2) CDP-diacylglycerol <=> Phosphatidylserine. CDP-diacylglycerol + L-Serine <=> CMP + Phosphatidylserine (R01800, EC 2.7.8.8). Catalysed by CDP-diacylglycerol---serine O-phosphatidyltransferase: pssA (CleRT_14590).
(3) Phosphatidylserine <=> Phosphatidylethanolamine. Phosphatidylserine <=> Phosphatidylethanolamine + CO2 (R02055, EC 4.1.1.65). Catalysed by phosphatidylserine decarboxylase: psd (CleRT_01240).

## GDP-Man biosynthesis, Fru-6P => GDP-Man (module M01000, complete in this genome)
(1) D-Fructose 6-phosphate <=> D-Mannose 6-phosphate. D-Mannose 6-phosphate <=> D-Fructose 6-phosphate (R00772, EC 5.3.1.8). Catalysed by mannose-1-phosphate guanylyltransferase / mannose-6-phosphate isomerase: rfbA (CleRT_04570), rfbA (CleRT_06010).
(2) D-Mannose 6-phosphate <=> D-Mannose 1-phosphate (R01818, EC 5.4.2.8). Catalysed by phosphomannomutase / phosphoglucomutase: CleRT_13060.
(3) D-Mannose 1-phosphate <=> GDP-mannose. GTP + D-Mannose 1-phosphate <=> Diphosphate + GDP-mannose (R00885, EC 2.7.7.13). Catalysed by mannose-1-phosphate guanylyltransferase / mannose-6-phosphate isomerase: rfbA.

## Glutathione biosynthesis, glutamate => glutathione (module M00118, complete in this genome)
(1) L-Glutamate <=> gamma-L-Glutamyl-L-cysteine. ATP + L-Glutamate + L-Cysteine <=> ADP + Orthophosphate + gamma-L-Glutamyl-L-cysteine (R00894, EC 6.3.2.2). Catalysed by glutamate---cysteine ligase: gshA (CleRT_00920).
(2) gamma-L-Glutamyl-L-cysteine <=> Glutathione. ATP + gamma-L-Glutamyl-L-cysteine + Glycine <=> ADP + Orthophosphate + Glutathione (R00497, EC 6.3.2.3). Catalysed by glutathione synthase: gshB (CleRT_00910).

## Proline degradation, proline => glutamate (module M00970, complete in this genome)
(1) L-Proline <=> (S)-1-Pyrroline-5-carboxylate. L-Proline + Quinone <=> (S)-1-Pyrroline-5-carboxylate + Hydroquinone (R01253, EC 1.5.5.2). Catalysed by RHH-type transcriptional regulator, proline utilization regulon repressor / proline dehydrogenase / delta 1-pyrroline-5-carboxylate dehydrogenase: putA (CleRT_04340), putA (CleRT_05780).
(2) (S)-1-Pyrroline-5-carboxylate <=> L-Glutamate 5-semialdehyde. L-Glutamate 5-semialdehyde <=> (S)-1-Pyrroline-5-carboxylate + H2O (R03314). Non-enzymatic.
(3) L-Glutamate 5-semialdehyde <=> L-Glutamate. L-Glutamate 5-semialdehyde + NADP+ + H2O <=> L-Glutamate + NADPH + H+ (R13148, EC 1.2.1.88). Catalysed by RHH-type transcriptional regulator, proline utilization regulon repressor / proline dehydrogenase / delta 1-pyrroline-5-carboxylate dehydrogenase: putA.

## UDP-GlcA/GalA biosynthesis, UDP-Glc => UDP-GlcA => UDP-GalA (module M00999, complete in this genome)
(1) UDP-glucose <=> UDP-glucuronate. UDP-glucose + H2O + 2 NAD+ <=> UDP-glucuronate + 2 NADH + 2 H+ (R00286, EC 1.1.1.22). Catalysed by UDPglucose 6-dehydrogenase: ugd (CleRT_10640).
(2) UDP-glucuronate <=> UDP-D-galacturonate (R01385, EC 5.1.3.6). Catalysed by UDP-glucuronate 4-epimerase: CleRT_10660.

## Tetrahydrofolate biosynthesis, GTP => THF (module M00126, partly present)
(1) GTP <=> Formamidopyrimidine nucleoside triphosphate. GTP + H2O <=> Formamidopyrimidine nucleoside triphosphate (R00428, EC 3.5.4.16). Catalysed by GTP cyclohydrolase IA: folE (CleRT_11000).
(2) Formamidopyrimidine nucleoside triphosphate <=> 2,5-Diaminopyrimidine nucleoside triphosphate. Formamidopyrimidine nucleoside triphosphate + H2O <=> 2,5-Diaminopyrimidine nucleoside triphosphate + Formate (R05046, EC 3.5.4.16). Catalysed by GTP cyclohydrolase IA: folE.
(3) 2,5-Diaminopyrimidine nucleoside triphosphate <=> 2,5-Diamino-6-(5'-triphosphoryl-3',4'-trihydroxy-2'-oxopentyl)-amino-4-oxopyrimidine (R05048, EC 3.5.4.16). Catalysed by GTP cyclohydrolase IA: folE.
(4) 2,5-Diamino-6-(5'-triphosphoryl-3',4'-trihydroxy-2'-oxopentyl)-amino-4-oxopyrimidine <=> 7,8-Dihydroneopterin 3'-triphosphate. 7,8-Dihydroneopterin 3'-triphosphate + H2O <=> 2,5-Diamino-6-(5'-triphosphoryl-3',4'-trihydroxy-2'-oxopentyl)-amino-4-oxopyrimidine (R04639, EC 3.5.4.16). Catalysed by GTP cyclohydrolase IA: folE.
(5) 7,8-Dihydroneopterin 3'-triphosphate <=> Dihydroneopterin phosphate. Reaction R04638. No gene is listed for this step.
(6) Dihydroneopterin phosphate <=> 7,8-Dihydroneopterin. Reaction R04621. No gene is listed for this step.
(7) 7,8-Dihydroneopterin <=> 6-(Hydroxymethyl)-7,8-dihydropterin. 7,8-Dihydroneopterin <=> Glycolaldehyde + 6-(Hydroxymethyl)-7,8-dihydropterin (R03504, EC 4.1.2.25). Catalysed by 7,8-dihydroneopterin aldolase/epimerase/oxygenase: folB (CleRT_15070).
(8) 6-(Hydroxymethyl)-7,8-dihydropterin <=> 6-Hydroxymethyl-7,8-dihydropterin diphosphate. ATP + 6-(Hydroxymethyl)-7,8-dihydropterin <=> AMP + 6-Hydroxymethyl-7,8-dihydropterin diphosphate (R03503, EC 2.7.6.3). Catalysed by 2-amino-4-hydroxy-6-hydroxymethyldihydropteridine diphosphokinase: folK (CleRT_13130).
(9) From the product of step 7: 6-(Hydroxymethyl)-7,8-dihydropterin <=> Dihydropteroate. 6-(Hydroxymethyl)-7,8-dihydropterin + 4-Aminobenzoate <=> Dihydropteroate + H2O (R03066, EC 2.5.1.15). Catalysed by dihydropteroate synthase: folP (CleRT_11290).
(10) From the product of step 8: 6-Hydroxymethyl-7,8-dihydropterin diphosphate <=> Dihydropteroate. 6-Hydroxymethyl-7,8-dihydropterin diphosphate + 4-Aminobenzoate <=> Diphosphate + Dihydropteroate (R03067, EC 2.5.1.15). Catalysed by dihydropteroate synthase: folP.
(11) Dihydropteroate <=> Dihydrofolate. ATP + Dihydropteroate + L-Glutamate <=> ADP + Orthophosphate + Dihydrofolate (R02237, EC 6.3.2.12, 6.3.2.17). Catalysed by dihydrofolate synthase / folylpolyglutamate synthase: folC (CleRT_10290).
(12) Dihydrofolate <=> Tetrahydrofolate. Tetrahydrofolate + NAD+ <=> Dihydrofolate + NADH + H+ (R00936, EC 1.5.1.3). Catalysed by dihydrofolate reductase: folA (CleRT_15230). Alternatively: Tetrahydrofolate + NADP+ <=> Dihydrofolate + NADPH + H+ (R00939, EC 1.5.1.3). Catalysed by dihydrofolate reductase: folA.

## Glycolysis (Embden-Meyerhof pathway), glucose => pyruvate (module M00001, partly present)
(1) alpha-D-Glucose <=> alpha-D-Glucose 6-phosphate. Reaction R01786 or R02189 or R09085. No gene is listed for this step.
(2) alpha-D-Glucose 6-phosphate <=> D-Fructose 6-phosphate (R13199, EC 5.3.1.9). Catalysed by glucose-6-phosphate isomerase: pgi (CleRT_10610).
(3) D-Fructose 6-phosphate <=> D-Fructose 1,6-bisphosphate. ATP + D-Fructose 6-phosphate <=> ADP + D-Fructose 1,6-bisphosphate (R00756, EC 2.7.1.11). Catalysed by ATP-dependent phosphofructokinase / diphosphate-dependent phosphofructokinase: CleRT_11730.
(4) D-Fructose 1,6-bisphosphate <=> Glycerone phosphate + D-Glyceraldehyde 3-phosphate (R01068, EC 4.1.2.13). Catalysed by fructose-bisphosphate aldolase, class II: fbaA (CleRT_01520).
(5) Glycerone phosphate <=> D-Glyceraldehyde 3-phosphate. Reaction R01015 (tpiA), as in step 1 of module M00002.
(6) D-Glyceraldehyde 3-phosphate <=> 3-Phospho-D-glyceroyl phosphate. Reaction R01061 (gap), as in step 2 of module M00002.
(7) 3-Phospho-D-glyceroyl phosphate <=> 3-Phospho-D-glycerate. Reaction R01512 (pgk), as in step 3 of module M00002.
(8) 3-Phospho-D-glycerate <=> 2-Phospho-D-glycerate. Reaction R01518 (gpmI), as in step 4 of module M00002.
(9) 2-Phospho-D-glycerate <=> Phosphoenolpyruvate. Reaction R00658 (eno), as in step 5 of module M00002.
(10) Phosphoenolpyruvate <=> Pyruvate. Reaction R00200 (pyk), as in step 6 of module M00002.

## Reductive pentose phosphate cycle (Calvin cycle) (module M00165, partly present)
(1) CO2 + D-Ribulose 1,5-bisphosphate <=> 3-Phospho-D-glycerate. Reaction R00024. No gene is listed for this step.
(2) 3-Phospho-D-glycerate <=> 3-Phospho-D-glyceroyl phosphate. Reaction R01512 (pgk), as in step 3 of module M00002.
(3) 3-Phospho-D-glyceroyl phosphate <=> D-Glyceraldehyde 3-phosphate. Reaction R01061 (gap), as in step 2 of module M00002.
(4) D-Glyceraldehyde 3-phosphate <=> Glycerone phosphate. Reaction R01015 (tpiA), as in step 1 of module M00002.
(5) D-Glyceraldehyde 3-phosphate + Glycerone phosphate <=> D-Fructose 1,6-bisphosphate. Reaction R01068 (fbaA), as in step 4 of module M00001.
(6) D-Fructose 1,6-bisphosphate <=> D-Fructose 6-phosphate. Reaction R00762. No gene is listed for this step.
(7) D-Fructose 6-phosphate + D-Glyceraldehyde 3-phosphate <=> D-Erythrose 4-phosphate + D-Xylulose 5-phosphate (R01067, EC 2.2.1.1). Catalysed by transketolase: tkt (CleRT_01480).
(8) D-Erythrose 4-phosphate + Glycerone phosphate <=> Sedoheptulose 1,7-bisphosphate. Sedoheptulose 1,7-bisphosphate <=> Glycerone phosphate + D-Erythrose 4-phosphate (R01829, EC 4.1.2.13). Catalysed by fructose-bisphosphate aldolase, class II: fbaA.
(9) From the product of step 7: D-Erythrose 4-phosphate + D-Fructose 6-phosphate <=> Sedoheptulose 7-phosphate + D-Glyceraldehyde 3-phosphate. Reaction R08575. No gene is listed for this step.
(10) From the product of step 8: Sedoheptulose 1,7-bisphosphate <=> Sedoheptulose 7-phosphate. Reaction R01845. No gene is listed for this step.
(11) Sedoheptulose 7-phosphate + D-Glyceraldehyde 3-phosphate <=> D-Ribose 5-phosphate + D-Xylulose 5-phosphate (R01641, EC 2.2.1.1). Catalysed by transketolase: tkt.
(12) D-Ribose 5-phosphate <=> D-Ribulose 5-phosphate (R01056, EC 5.3.1.6). Catalysed by ribose 5-phosphate isomerase A: rpiA (CleRT_00640).
(13) From the product of step 11: D-Xylulose 5-phosphate <=> D-Ribulose 5-phosphate. D-Ribulose 5-phosphate <=> D-Xylulose 5-phosphate (R01529, EC 5.1.3.1). Catalysed by ribulose-phosphate 3-epimerase: rpe (CleRT_00940).
(14) D-Ribulose 5-phosphate <=> D-Ribulose 1,5-bisphosphate. Reaction R01523. No gene is listed for this step.

## Riboflavin biosynthesis, plants and bacteria, GTP => riboflavin/FMN/FAD (module M00125, partly present)
(1) GTP <=> 2,5-Diamino-6-(5-phospho-D-ribosylamino)pyrimidin-4(3H)-one. GTP + 4 H2O <=> Formate + 2,5-Diamino-6-(5-phospho-D-ribosylamino)pyrimidin-4(3H)-one + 2 Orthophosphate (R00425, EC 3.5.4.25). Catalysed by 3,4-dihydroxy 2-butanone 4-phosphate synthase / GTP cyclohydrolase II: ribAB (CleRT_04480), ribAB (CleRT_05920).
(2) 2,5-Diamino-6-(5-phospho-D-ribosylamino)pyrimidin-4(3H)-one <=> 5-Amino-6-(5'-phosphoribosylamino)uracil. 2,5-Diamino-6-(5-phospho-D-ribosylamino)pyrimidin-4(3H)-one + H2O <=> 5-Amino-6-(5'-phosphoribosylamino)uracil + Ammonia (R03459, EC 3.5.4.26). Catalysed by diaminohydroxyphosphoribosylaminopyrimidine deaminase / 5-amino-6-(5-phosphoribosylamino)uracil reductase: ribD (CleRT_04460), ribD (CleRT_05900).
(3) 5-Amino-6-(5'-phosphoribosylamino)uracil <=> 5-Amino-6-(5'-phospho-D-ribitylamino)uracil. 5-Amino-6-(5'-phospho-D-ribitylamino)uracil + NADP+ <=> 5-Amino-6-(5'-phosphoribosylamino)uracil + NADPH + H+ (R03458, EC 1.1.1.193). Catalysed by diaminohydroxyphosphoribosylaminopyrimidine deaminase / 5-amino-6-(5-phosphoribosylamino)uracil reductase: ribD.
(4) 5-Amino-6-(5'-phospho-D-ribitylamino)uracil <=> 5-Amino-6-(1-D-ribitylamino)uracil. Reaction R07280. No gene is listed for this step.
(5) New starting compound: D-Ribulose 5-phosphate <=> L-3,4-Dihydroxybutan-2-one 4-phosphate. D-Ribulose 5-phosphate <=> L-3,4-Dihydroxybutan-2-one 4-phosphate + Formate (R07281, EC 4.1.99.12). Catalysed by 3,4-dihydroxy 2-butanone 4-phosphate synthase / GTP cyclohydrolase II: ribAB.
(6) 5-Amino-6-(1-D-ribitylamino)uracil + L-3,4-Dihydroxybutan-2-one 4-phosphate <=> 6,7-Dimethyl-8-(D-ribityl)lumazine. 5-Amino-6-(1-D-ribitylamino)uracil + L-3,4-Dihydroxybutan-2-one 4-phosphate <=> 6,7-Dimethyl-8-(D-ribityl)lumazine + 2 H2O + Orthophosphate (R04457, EC 2.5.1.78). Catalysed by 6,7-dimethyl-8-ribityllumazine synthase: ribH (CleRT_04490), ribH (CleRT_05930).
(7) 6,7-Dimethyl-8-(D-ribityl)lumazine <=> Riboflavin. 2 6,7-Dimethyl-8-(D-ribityl)lumazine <=> Riboflavin + 5-Amino-6-(1-D-ribitylamino)uracil (R00066, EC 2.5.1.9). Catalysed by riboflavin synthase: ribE (CleRT_04470), ribE (CleRT_05910).
(8) Riboflavin <=> FMN. ATP + Riboflavin <=> ADP + FMN (R00549, EC 2.7.1.26). Catalysed by riboflavin kinase / FMN adenylyltransferase: ribF (CleRT_12480).
(9) FMN <=> FAD. ATP + FMN <=> Diphosphate + FAD (R00161, EC 2.7.7.2). Catalysed by riboflavin kinase / FMN adenylyltransferase: ribF.

## Leucine degradation, leucine => acetoacetate + acetyl-CoA (module M00036, partly present)
(1) L-Leucine <=> 4-Methyl-2-oxopentanoate. Reaction R01090. No gene is listed for this step.
(2) 4-Methyl-2-oxopentanoate + Enzyme N6-(lipoyl)lysine => [Dihydrolipoyllysine-residue (2-methylpropanoyl)transferase] S-(3-methylbutanoyl)dihydrolipoyllysine. 4-Methyl-2-oxopentanoate + Thiamin diphosphate <=> 3-Methyl-1-hydroxybutyl-ThPP + CO2 (R07601, EC 1.2.4.4). Catalysed by 2-oxoisovalerate dehydrogenase E1 component subunit alpha: CleRT_04430, CleRT_05870; 2-oxoisovalerate dehydrogenase E1 component subunit beta: CleRT_04420, CleRT_05860. Then: 3-Methyl-1-hydroxybutyl-ThPP + Enzyme N6-(lipoyl)lysine <=> [Dihydrolipoyllysine-residue (2-methylpropanoyl)transferase] S-(3-methylbutanoyl)dihydrolipoyllysine + Thiamin diphosphate (R07602, EC 1.2.4.4). Catalysed by 2-oxoisovalerate dehydrogenase E1 component subunit alpha: CleRT_04430, CleRT_05870; 2-oxoisovalerate dehydrogenase E1 component subunit beta: CleRT_04420, CleRT_05860.
(3) [Dihydrolipoyllysine-residue (2-methylpropanoyl)transferase] S-(3-methylbutanoyl)dihydrolipoyllysine <=> 3-Methylbutanoyl-CoA + Enzyme N6-(dihydrolipoyl)lysine. 3-Methylbutanoyl-CoA + Enzyme N6-(dihydrolipoyl)lysine <=> CoA + [Dihydrolipoyllysine-residue (2-methylpropanoyl)transferase] S-(3-methylbutanoyl)dihydrolipoyllysine (R04097, EC 2.3.1.168). Catalysed by 2-oxoisovalerate dehydrogenase E2 component (dihydrolipoyl transacylase): pdhC (CleRT_04410), pdhC (CleRT_05850).
(4) Enzyme N6-(dihydrolipoyl)lysine <=> Enzyme N6-(lipoyl)lysine. Reaction R07618 (lpdA), as in step 6 of module M00009.
(5) From the product of step 3: 3-Methylbutanoyl-CoA <=> 3-Methylcrotonyl-CoA. 3-Methylbutanoyl-CoA + FAD <=> 3-Methylcrotonyl-CoA + FADH2 (R04095, EC 1.3.8.4). Catalysed by isovaleryl-CoA dehydrogenase: CleRT_09710.
(6) 3-Methylcrotonyl-CoA <=> 3-Methylglutaconyl-CoA. ATP + 3-Methylcrotonyl-CoA + HCO3- <=> ADP + Orthophosphate + 3-Methylglutaconyl-CoA (R04138, EC 6.4.1.4). Catalysed by 3-methylcrotonyl-CoA carboxylase beta subunit: CleRT_09730.
(7) 3-Methylglutaconyl-CoA <=> (S)-3-Hydroxy-3-methylglutaryl-CoA. (S)-3-Hydroxy-3-methylglutaryl-CoA <=> 3-Methylglutaconyl-CoA + H2O (R02085, EC 4.2.1.18). Catalysed by methylglutaconyl-CoA hydratase: CleRT_09740.
(8) (S)-3-Hydroxy-3-methylglutaryl-CoA <=> Acetoacetate. (S)-3-Hydroxy-3-methylglutaryl-CoA <=> Acetyl-CoA + Acetoacetate (R01360, EC 4.1.3.4). Catalysed by hydroxymethylglutaryl-CoA lyase: leuA (CleRT_07420).

## KDO2-lipid A biosynthesis, Raetz pathway, LpxL-LpxM type (module M00060, partly present)
(1) UDP-N-acetyl-alpha-D-glucosamine <=> UDP-3-O-(3-hydroxytetradecanoyl)-N-acetylglucosamine. (3R)-3-Hydroxytetradecanoyl-[acyl-carrier protein] + UDP-N-acetyl-alpha-D-glucosamine <=> Acyl-carrier protein + UDP-3-O-(3-hydroxytetradecanoyl)-N-acetylglucosamine (R04567, EC 2.3.1.129). Catalysed by UDP-N-acetylglucosamine acyltransferase: lpxA (CleRT_04250), lpxA (CleRT_05690).
(2) UDP-3-O-(3-hydroxytetradecanoyl)-N-acetylglucosamine <=> UDP-3-O-(3-hydroxytetradecanoyl)-D-glucosamine. UDP-3-O-(3-hydroxytetradecanoyl)-N-acetylglucosamine + H2O <=> UDP-3-O-(3-hydroxytetradecanoyl)-D-glucosamine + Acetate (R04587, EC 3.5.1.108). Catalysed by UDP-3-O-[3-hydroxymyristoyl] N-acetylglucosamine deacetylase: lpxC (CleRT_14200).
(3) UDP-3-O-(3-hydroxytetradecanoyl)-D-glucosamine <=> UDP-2,3-bis(3-hydroxytetradecanoyl)glucosamine. UDP-3-O-(3-hydroxytetradecanoyl)-D-glucosamine + (3R)-3-Hydroxytetradecanoyl-[acyl-carrier protein] <=> UDP-2,3-bis(3-hydroxytetradecanoyl)glucosamine + Acyl-carrier protein (R04550, EC 2.3.1.191). Catalysed by UDP-3-O-[3-hydroxymyristoyl] glucosamine N-acyltransferase: lpxD (CleRT_04230), lpxD (CleRT_05670).
(4) UDP-2,3-bis(3-hydroxytetradecanoyl)glucosamine <=> Lipid X. UDP-2,3-bis(3-hydroxytetradecanoyl)glucosamine + H2O <=> UMP + Lipid X (R04549, EC 3.6.1.54). Catalysed by UDP-2,3-diacylglucosamine hydrolase: lpxH (CleRT_03300).
(5) UDP-2,3-bis(3-hydroxytetradecanoyl)glucosamine + Lipid X <=> Lipid A disaccharide. UDP-2,3-bis(3-hydroxytetradecanoyl)glucosamine + Lipid X <=> UDP + Lipid A disaccharide (R04606, EC 2.4.1.182). Catalysed by lipid-A-disaccharide synthase: lpxB (CleRT_04280), lpxB (CleRT_05720).
(6) Lipid A disaccharide <=> 2,3,2'3'-Tetrakis(3-hydroxytetradecanoyl)-D-glucosaminyl-1,6-beta-D-glucosamine 1,4'-bisphosphate. ATP + Lipid A disaccharide <=> ADP + 2,3,2'3'-Tetrakis(3-hydroxytetradecanoyl)-D-glucosaminyl-1,6-beta-D-glucosamine 1,4'-bisphosphate (R04657, EC 2.7.1.130). Catalysed by tetraacyldisaccharide 4'-kinase: lpxK (CleRT_10520).
(7) 2,3,2'3'-Tetrakis(3-hydroxytetradecanoyl)-D-glucosaminyl-1,6-beta-D-glucosamine 1,4'-bisphosphate <=> 3-Deoxy-D-manno-octulosonyl-lipid IV(A). 2,3,2'3'-Tetrakis(3-hydroxytetradecanoyl)-D-glucosaminyl-1,6-beta-D-glucosamine 1,4'-bisphosphate + CMP-3-deoxy-D-manno-octulosonate <=> 3-Deoxy-D-manno-octulosonyl-lipid IV(A) + CMP (R04658, EC 2.4.99.12). Catalysed by 3-deoxy-D-manno-octulosonic-acid transferase: kdtA (CleRT_14830).
(8) 3-Deoxy-D-manno-octulosonyl-lipid IV(A) <=> KDO2-lipid IVA. 3-Deoxy-D-manno-octulosonyl-lipid IV(A) + CMP-3-deoxy-D-manno-octulosonate <=> KDO2-lipid IVA + CMP (R05074, EC 2.4.99.13). Catalysed by 3-deoxy-D-manno-octulosonic-acid transferase: kdtA.
(9) KDO2-lipid IVA <=> Lauroyl-KDO2-lipid IV(A). Reaction R05146. No gene is listed for this step.
(10) Lauroyl-KDO2-lipid IV(A) <=> KDO2-lipid A. Reaction R05075. No gene is listed for this step.

## Lysine biosynthesis, succinyl-DAP pathway, aspartate => lysine (module M00016, partly present)
(1) L-Aspartate <=> 4-Phospho-L-aspartate. ATP + L-Aspartate <=> ADP + 4-Phospho-L-aspartate (R00480, EC 2.7.2.4). Catalysed by aspartate kinase: lysC (CleRT_10050).
(2) 4-Phospho-L-aspartate <=> L-Aspartate 4-semialdehyde. L-Aspartate 4-semialdehyde + Orthophosphate + NADP+ <=> 4-Phospho-L-aspartate + NADPH + H+ (R02291, EC 1.2.1.11). Catalysed by aspartate-semialdehyde dehydrogenase: asd (CleRT_10380).
(3) L-Aspartate 4-semialdehyde <=> (2S,4S)-4-Hydroxy-2,3,4,5-tetrahydrodipicolinate. L-Aspartate 4-semialdehyde + Pyruvate <=> (2S,4S)-4-Hydroxy-2,3,4,5-tetrahydrodipicolinate + H2O (R10147, EC 4.3.3.7). Catalysed by 4-hydroxy-tetrahydrodipicolinate synthase: dapA (CleRT_08190).
(4) (2S,4S)-4-Hydroxy-2,3,4,5-tetrahydrodipicolinate <=> 2,3,4,5-Tetrahydrodipicolinate. 2,3,4,5-Tetrahydrodipicolinate + NAD+ + H2O <=> (2S,4S)-4-Hydroxy-2,3,4,5-tetrahydrodipicolinate + NADH + H+ (R04198, EC 1.17.1.8). Catalysed by 4-hydroxy-tetrahydrodipicolinate reductase: dapB (CleRT_02090). Alternatively: 2,3,4,5-Tetrahydrodipicolinate + NADP+ + H2O <=> (2S,4S)-4-Hydroxy-2,3,4,5-tetrahydrodipicolinate + NADPH + H+ (R04199, EC 1.17.1.8). Catalysed by 4-hydroxy-tetrahydrodipicolinate reductase: dapB.
(5) 2,3,4,5-Tetrahydrodipicolinate <=> N-Succinyl-2-L-amino-6-oxoheptanedioate. Succinyl-CoA + 2,3,4,5-Tetrahydrodipicolinate + H2O <=> CoA + N-Succinyl-2-L-amino-6-oxoheptanedioate (R04365, EC 2.3.1.117). Catalysed by 2,3,4,5-tetrahydropyridine-2,6-dicarboxylate N-succinyltransferase: dapD (CleRT_04560), dapD (CleRT_06000).
(6) N-Succinyl-2-L-amino-6-oxoheptanedioate <=> N-Succinyl-LL-2,6-diaminoheptanedioate. Reaction R04475. No gene is listed for this step.
(7) N-Succinyl-LL-2,6-diaminoheptanedioate <=> LL-2,6-Diaminoheptanedioate. N-Succinyl-LL-2,6-diaminoheptanedioate + H2O <=> Succinate + LL-2,6-Diaminoheptanedioate (R02734, EC 3.5.1.18). Catalysed by succinyl-diaminopimelate desuccinylase: dapE (CleRT_04550), dapE (CleRT_05990).
(8) LL-2,6-Diaminoheptanedioate <=> meso-2,6-Diaminoheptanedioate (R02735, EC 5.1.1.7). Catalysed by diaminopimelate epimerase: dapF (CleRT_15090).
(9) meso-2,6-Diaminoheptanedioate <=> L-Lysine. Reaction R00451. No gene is listed for this step.

## Pimeloyl-ACP biosynthesis, BioC-BioH pathway, malonyl-ACP => pimeloyl-ACP (module M00572, partly present)
(1) Malonyl-[acyl-carrier protein] <=> Malonyl-[acp] methyl ester. S-Adenosyl-L-methionine + Malonyl-[acyl-carrier protein] <=> S-Adenosyl-L-homocysteine + Malonyl-[acp] methyl ester (R09543, EC 2.1.1.197). Catalysed by malonyl-CoA O-methyltransferase: bioC (CleRT_09920), CleRT_12120.
(2) Malonyl-[acp] methyl ester <=> 3-Ketoglutaryl-[acp] methyl ester. Malonyl-[acp] methyl ester + Malonyl-[acyl-carrier protein] <=> 3-Ketoglutaryl-[acp] methyl ester + CO2 + Acyl-carrier protein (R10115, EC 2.3.1.179). Catalysed by 3-oxoacyl-[acyl-carrier-protein] synthase II: fabF.
(3) 3-Ketoglutaryl-[acp] methyl ester <=> 3-Hydroxyglutaryl-[acp] methyl ester. 3-Ketoglutaryl-[acp] methyl ester + NADPH + H+ <=> 3-Hydroxyglutaryl-[acp] methyl ester + NADP+ (R10116, EC 1.1.1.100). Catalysed by 3-oxoacyl-[acyl-carrier protein] reductase: fabG.
(4) 3-Hydroxyglutaryl-[acp] methyl ester <=> Enoylglutaryl-[acp] methyl ester. 3-Hydroxyglutaryl-[acp] methyl ester <=> Enoylglutaryl-[acp] methyl ester + H2O (R10117, EC 4.2.1.59). Catalysed by 3-hydroxyacyl-[acyl-carrier-protein] dehydratase: fabZ.
(5) Enoylglutaryl-[acp] methyl ester <=> Glutaryl-[acp] methyl ester. Reaction R10118. No gene is listed for this step.
(6) Glutaryl-[acp] methyl ester <=> 3-Ketopimeloyl-[acp] methyl ester. Glutaryl-[acp] methyl ester + Malonyl-[acyl-carrier protein] <=> 3-Ketopimeloyl-[acp] methyl ester + CO2 + Acyl-carrier protein (R10119, EC 2.3.1.179). Catalysed by 3-oxoacyl-[acyl-carrier-protein] synthase II: fabF.
(7) 3-Ketopimeloyl-[acp] methyl ester <=> 3-Hydroxypimeloyl-[acp] methyl ester. 3-Ketopimeloyl-[acp] methyl ester + NADPH + H+ <=> 3-Hydroxypimeloyl-[acp] methyl ester + NADP+ (R10120, EC 1.1.1.100). Catalysed by 3-oxoacyl-[acyl-carrier protein] reductase: fabG.
(8) 3-Hydroxypimeloyl-[acp] methyl ester <=> Enoylpimeloyl-[acp] methyl ester. 3-Hydroxypimeloyl-[acp] methyl ester <=> Enoylpimeloyl-[acp] methyl ester + H2O (R10121, EC 4.2.1.59). Catalysed by 3-hydroxyacyl-[acyl-carrier-protein] dehydratase: fabZ.
(9) Enoylpimeloyl-[acp] methyl ester <=> Pimeloyl-[acyl-carrier protein] methyl ester. Reaction R10122. No gene is listed for this step.
(10) Pimeloyl-[acyl-carrier protein] methyl ester <=> Pimeloyl-[acyl-carrier protein]. Pimeloyl-[acyl-carrier protein] methyl ester + H2O <=> Pimeloyl-[acyl-carrier protein] + Methanol (R09725, EC 3.1.1.85). Catalysed by pimeloyl-[acyl-carrier protein] methyl ester esterase: bioH (CleRT_09930).

## Ubiquinone biosynthesis, prokaryotes, chorismate (+ polyprenyl-PP) => ubiquinol (module M00117, partly present)
(1) Chorismate <=> 4-Hydroxybenzoate. Reaction R01302. No gene is listed for this step.
(2) 4-Hydroxybenzoate + all-trans-Polyprenyl diphosphate <=> 4-Hydroxy-3-polyprenylbenzoate. all-trans-Polyprenyl diphosphate + 4-Hydroxybenzoate <=> 4-Hydroxy-3-polyprenylbenzoate + Diphosphate (R05000, EC 2.5.1.39). Catalysed by 4-hydroxybenzoate polyprenyltransferase: ubiA (CleRT_14850).
(3) 4-Hydroxy-3-polyprenylbenzoate <=> 2-Polyprenylphenol. Reaction R04985. No gene is listed for this step.
(4) 2-Polyprenylphenol <=> 2-Polyprenyl-6-hydroxyphenol. 2-Polyprenylphenol + NADPH + H+ + Oxygen <=> 2-Polyprenyl-6-hydroxyphenol + NADP+ + H2O (R08768, EC 1.14.13.240). Catalysed by 2-polyprenylphenol 6-hydroxylase: CleRT_14730.
(5) 2-Polyprenyl-6-hydroxyphenol <=> 2-Polyprenyl-6-methoxyphenol. 2-Polyprenyl-6-hydroxyphenol + S-Adenosyl-L-methionine <=> 2-Polyprenyl-6-methoxyphenol + S-Adenosyl-L-homocysteine (R08769, EC 2.1.1.222). Catalysed by 2-polyprenyl-6-hydroxyphenyl methylase / 3-demethylubiquinone-9 3-methyltransferase: ubiG (CleRT_12670).
(6) 2-Polyprenyl-6-methoxyphenol <=> 2-Methoxy-6-all-trans-polyprenyl-1,4-benzoquinol. 2-Polyprenyl-6-methoxyphenol + Oxygen <=> 2-Methoxy-6-all-trans-polyprenyl-1,4-benzoquinol + H2O (R12658, EC 1.14.13.-). Catalysed by 2-octaprenyl-6-methoxyphenol hydroxylase: visC (CleRT_14740).
(7) 2-Methoxy-6-all-trans-polyprenyl-1,4-benzoquinol <=> 5-Methoxy-2-methyl-3-(all-trans-polyprenyl)benzene-1,4-diol. S-Adenosyl-L-methionine + 2-Methoxy-6-all-trans-polyprenyl-1,4-benzoquinol <=> S-Adenosyl-L-homocysteine + 5-Methoxy-2-methyl-3-(all-trans-polyprenyl)benzene-1,4-diol (R09737, EC 2.1.1.201). Catalysed by demethylmenaquinone methyltransferase / 2-methoxy-6-polyprenyl-1,4-benzoquinol methylase: ubiE (CleRT_15440).
(8) 5-Methoxy-2-methyl-3-(all-trans-polyprenyl)benzene-1,4-diol <=> 3-Demethylubiquinol. 5-Methoxy-2-methyl-3-(all-trans-polyprenyl)benzene-1,4-diol + Reduced acceptor + Oxygen <=> 3-Demethylubiquinol + Acceptor + H2O (R12067, EC 1.14.99.60). Catalysed by 3-demethoxyubiquinol 3-hydroxylase: coq7 (CleRT_00950).
(9) 3-Demethylubiquinol <=> Ubiquinol. S-Adenosyl-L-methionine + 3-Demethylubiquinol <=> S-Adenosyl-L-homocysteine + Ubiquinol (R12657, EC 2.1.1.64). Catalysed by 2-polyprenyl-6-hydroxyphenyl methylase / 3-demethylubiquinone-9 3-methyltransferase: ubiG.

## De novo pyrimidine biosynthesis, glutamine (+ PRPP) => UMP (module M00051, partly present)
(1) L-Glutamine <=> Carbamoyl phosphate. 2 ATP + L-Glutamine + HCO3- + H2O <=> 2 ADP + Orthophosphate + L-Glutamate + Carbamoyl phosphate (R00575, EC 6.3.5.5). Catalysed by carbamoyl-phosphate synthase large subunit: carB (CleRT_11810); carbamoyl-phosphate synthase small subunit: carA (CleRT_11820).
(2) Carbamoyl phosphate <=> N-Carbamoyl-L-aspartate. Carbamoyl phosphate + L-Aspartate <=> Orthophosphate + N-Carbamoyl-L-aspartate (R01397, EC 2.1.3.2). Catalysed by aspartate carbamoyltransferase catalytic subunit: pyrB (CleRT_15940).
(3) N-Carbamoyl-L-aspartate <=> (S)-Dihydroorotate. (S)-Dihydroorotate + H2O <=> N-Carbamoyl-L-aspartate (R01993, EC 3.5.2.3). Catalysed by dihydroorotase: pyrC (CleRT_02130).
(4) (S)-Dihydroorotate <=> Orotate. (S)-Dihydroorotate + Quinone <=> Orotate + Hydroquinone (R01868, EC 1.3.5.2). Catalysed by dihydroorotate dehydrogenase: pyrD (CleRT_09690).
(5) Orotate + 5-Phospho-alpha-D-ribose 1-diphosphate <=> Orotidine 5'-phosphate. Orotidine 5'-phosphate + Diphosphate <=> Orotate + 5-Phospho-alpha-D-ribose 1-diphosphate (R01870, EC 2.4.2.10). Catalysed by orotate phosphoribosyltransferase: pyrE (CleRT_13050).
